cob(II)yrinate a,c-diamide biosynthesis II (late cobalt incorporation) in an organism or community that the file does not name
Subsystem of output_orthofinder_from_CFT073 (PaulineGHG/aucomana), a genome-scale metabolic model of an organism or community that the file does not name. It holds 3 reactions and 4 genes.

1. CobB protein
   hydrogenobyrinate + 2 L-glutamine + 2 ATP + 2 H2O → 2 H+ + 2 L-glutamate + hydrogenobyrinate a,c-diamide + 2 ADP + 2 phosphate  (cytosol)
   Genes: SF1124

2. Siroheme synthase
   S-adenosyl-L-methionine + uroporphyrinogen-III → H+ + S-adenosyl-L-homocysteine + precorrin-1  (cytosol)
   Genes: (SF3488) or (SF3387) or (SF3875)

3. Putative uroporphyrin-III C-methyltransferase
   S-adenosyl-L-methionine + precorrin-1 → S-adenosyl-L-homocysteine + precorrin-2  (cytosol)
   Genes: (SF3488) or (SF3875)

Genes: SF1124, SF3488, SF3875, SF3387